methylglyoxal degradation VI in an organism or community that the file does not name
Subsystem of Leptolyngbya_sp.O-77 (paromita98/RECONSTRUCTION-OF-GENOME-SCALE-METABOLIC-MODEL), a genome-scale metabolic model of an organism or community that the file does not name. It holds 6 reactions and 6 genes.

- NAD + 1,2-Ethanediol <-> H+ + NADH + Glycolaldehyde in the cytosol. 1,2-Ethanediol:NAD+ oxidoreductase (EC 1.1.1.77), encoded by NZ_AP017367_1_4647429_4644829.
- NAD + 1,2-Propanediol <-> H+ + NADH + L-Lactaldehyde in the cytosol. Propane-1,2-diol:NAD+ oxidoreductase (EC 1.1.1.77), encoded by NZ_AP017367_1_4647429_4644829.
- NAD + (2S)-propane-1,2-diol <-> H+ + NADH + L-Lactaldehyde in the cytosol. (S)-Propane-1,2-diol:NAD+ oxidoreductase (EC 1.1.1.77), encoded by NZ_AP017367_1_4647429_4644829.
- NAD + (R)-1,2-Propanediol <-> H+ + NADH + D-Lactaldehyde in the cytosol. (R)-Propane-1,2-diol:NAD+ oxidoreductase (EC 1.1.1.77), encoded by NZ_AP017367_1_4647429_4644829.
- H2O + NAD + D-Lactaldehyde -> 2 H+ + NADH + D-Lactate in the cytosol. (R)-Lactaldehyde:NAD+ 2-oxidoreductase (EC 1.2.1.47), encoded by NZ_AP017367_1_1610186_1608744 or NZ_AP017367_1_3377036_3378457 or NZ_AP017367_1_3406301_3404772 or NZ_AP017367_1_834829_833447.
- 2 Cytochrome c3+ + D-Lactate -> 2 H+ + Pyruvate + 2 Cytochrome c2+ in the cytosol. (R)-Lactate:ferricytochrome-c 2-oxidoreductase (EC 1.1.2.4), encoded by NZ_AP017367_1_3753957_3752566.

Genes: NZ_AP017367_1_3753957_3752566, NZ_AP017367_1_1610186_1608744, NZ_AP017367_1_3377036_3378457, NZ_AP017367_1_3406301_3404772, NZ_AP017367_1_834829_833447, NZ_AP017367_1_4647429_4644829